Pathway: Biosynthesis of amino acids - Mycoplasmopsis bovis HB0801
KEGG pathway mbi01230
Organism: Mycoplasmopsis bovis HB0801 (Prokaryotes > Bacteria > Mycoplasmatota > Mycoplasmopsis)
Derived from the reference map by orthology, which does not show that the pathway is active here.
Class: Pathway map

Glycolysis, core module involving three-carbon compounds (module M00002, complete in this genome)
(1) Glycerone phosphate <=> D-Glyceraldehyde 3-phosphate. D-Glyceraldehyde 3-phosphate <=> Glycerone phosphate (R01015, EC 5.3.1.1). Catalysed by triosephosphate isomerase (TIM): tpiA (Mbov_0591).
(2) D-Glyceraldehyde 3-phosphate <=> 3-Phospho-D-glyceroyl phosphate. D-Glyceraldehyde 3-phosphate + Orthophosphate + NAD+ <=> 3-Phospho-D-glyceroyl phosphate + NADH + H+ (R01061, EC 1.2.1.12). Catalysed by glyceraldehyde 3-phosphate dehydrogenase (phosphorylating): gapA (Mbov_0062).
(3) 3-Phospho-D-glyceroyl phosphate <=> 3-Phospho-D-glycerate. ATP + 3-Phospho-D-glycerate <=> ADP + 3-Phospho-D-glyceroyl phosphate (R01512, EC 2.7.2.3). Catalysed by phosphoglycerate kinase: pgk (Mbov_0669).
(4) 3-Phospho-D-glycerate <=> 2-Phospho-D-glycerate. 2-Phospho-D-glycerate <=> 3-Phospho-D-glycerate (R01518, EC 5.4.2.12). Catalysed by 2,3-bisphosphoglycerate-independent phosphoglycerate mutase: pgam (Mbov_0776).
(5) 2-Phospho-D-glycerate <=> Phosphoenolpyruvate. 2-Phospho-D-glycerate <=> Phosphoenolpyruvate + H2O (R00658, EC 4.2.1.11). Catalysed by enolase 1/2/3: Mbov_0482.
(6) Phosphoenolpyruvate => Pyruvate. ATP + Pyruvate <=> ADP + Phosphoenolpyruvate (R00200, EC 2.7.1.40). Catalysed by pyruvate kinase: pk (Mbov_0155).

Pentose phosphate pathway, non-oxidative phase, fructose-6P => ribose-5P (module M00007, partly present)
(1) D-Fructose 6-phosphate + D-Glyceraldehyde 3-phosphate <=> D-Erythrose 4-phosphate + D-Xylulose 5-phosphate (R01067, EC 2.2.1.1). Catalysed by transketolase: tktA (Mbov_0212).
(2) D-Erythrose 4-phosphate + D-Fructose 6-phosphate <=> Sedoheptulose 7-phosphate + D-Glyceraldehyde 3-phosphate. Reaction R08575. No gene is listed for this step.
(3) Sedoheptulose 7-phosphate + D-Glyceraldehyde 3-phosphate <=> D-Ribose 5-phosphate + D-Xylulose 5-phosphate (R01641, EC 2.2.1.1). Catalysed by transketolase: tktA.
(4) D-Xylulose 5-phosphate <=> D-Ribulose 5-phosphate. D-Ribulose 5-phosphate <=> D-Xylulose 5-phosphate (R01529, EC 5.1.3.1). Catalysed by ribulose-phosphate 3-epimerase: rpe (Mbov_0235).
(5) D-Ribulose 5-phosphate <=> D-Ribose 5-phosphate. D-Ribose 5-phosphate <=> D-Ribulose 5-phosphate (R01056, EC 5.3.1.6). Catalysed by ribose 5-phosphate isomerase B: rpiB (Mbov_0120).

Further reactions
L-Methionine => S-Adenosyl-L-methionine. Orthophosphate + Diphosphate + S-Adenosyl-L-methionine <=> ATP + L-Methionine + H2O (R00177, EC 2.5.1.6). Catalysed by S-adenosylmethionine synthetase: metK (Mbov_0663).
D-Fructose 1,6-bisphosphate <=> D-Glyceraldehyde 3-phosphate. D-Fructose 1,6-bisphosphate <=> Glycerone phosphate + D-Glyceraldehyde 3-phosphate (R01068, EC 4.1.2.13). Catalysed by fructose-bisphosphate aldolase, class II: fbaA (Mbov_0086).
D-Ribose 5-phosphate => 5-Phospho-alpha-D-ribose 1-diphosphate. ATP + D-Ribose 5-phosphate <=> AMP + 5-Phospho-alpha-D-ribose 1-diphosphate (R01049, EC 2.7.6.1). Catalysed by ribose-phosphate pyrophosphokinase: prsA (Mbov_0206).
L-Aspartate => L-Asparagine. ATP + L-Aspartate + Ammonia <=> AMP + Diphosphate + L-Asparagine (R00483, EC 6.3.1.1). Catalysed by aspartate--ammonia ligase: asnA (Mbov_0071).
Glycine <=> L-Serine. 5,10-Methylenetetrahydrofolate + Glycine + H2O <=> Tetrahydrofolate + L-Serine (R00945, EC 2.1.2.1). Catalysed by glycine hydroxymethyltransferase: glyA (Mbov_0077).

Modules complete in this genome
Glycolysis, core module involving three-carbon compounds (M00002)
PRPP biosynthesis, ribose-5P => PRPP (M00005)
